One subsystem of Lactobacillus plantarum UCMA 3037 (Tjmoutinho/Lactobacillus), a genome-scale metabolic model of Lactiplantibacillus plantarum UCMA 3037: 8 reactions and 13 genes.
The model file names no subsystems; reactions are grouped by the subsystem or pathway that their identifiers have in BiGG, VMH, KEGG or MetaCyc, so a group may be only a fragment of its pathway.

1. (S)-2-Methyl-3-oxopropanoyl-CoA:pyruvate carboxyltransferase, EC 2.1.3.1
   Pyruvate + D-methylmalonyl-CoA ⇌ Oxaloacetate + Propionyl-CoA  (cytosol)
   Genes: 1284223_._3_._peg_._1788

2. Malonyl-CoA:pyruvate carboxytransferase, EC 2.1.3.1
   Pyruvate + Malonyl-CoA ⇌ Acetyl-CoA + Oxaloacetate  (cytosol)
   Genes: 1284223_._3_._peg_._1788

3. propanoyl-CoA:formate C-propanoyltransferase, EC 2.3.1.-, 2.3.1.54
   CoA + 2-Oxobutyrate ⇌ Formate + Propionyl-CoA  (cytosol)
   Genes: 1284223_._3_._peg_._1314

4. propanoyl-CoA:phosphate propanoyltransferase, EC 2.3.1.-, 2.3.1.222, 2.3.1.8
   Phosphate + Propionyl-CoA ⇌ CoA + Propionyl phosphate  (cytosol)
   Genes: 1284223_._3_._peg_._1674

5. ATP:propanoate phosphotransferase, EC 2.7.2.1, 2.7.2.15
   ATP + Propionate ⇌ ADP + Propionyl phosphate  (cytosol)
   Genes: 1284223_._3_._peg_._1037 or 1284223_._3_._peg_._2591 or 1284223_._3_._peg_._2672

6. 3-oxopropanoate:NADP+ oxidoreductase (CoA-malonylating), EC 1.2.1.-, 1.2.1.18, 1.2.1.75
   NADP + CoA + 3-Oxopropanoate ⇌ NADPH + H+ + Malonyl-CoA  (cytosol)
   Genes: 1284223_._3_._peg_._2943

7. Propane-1,3-diol:NAD+ 1-oxidoreductase, EC 1.1.1.1, 1.1.1.202
   NADH + H+ + Propanal ⇌ NAD + Optal  (cytosol)
   Genes: 1284223_._3_._peg_._111

8. 2-Hydroxybutyrate:NAD+ oxidoreductase, EC 1.1.1.27
   NAD + 2-Hydroxybutyrate ⇌ NADH + H+ + 2-Oxobutyrate  (cytosol)
   Genes: 1284223_._3_._peg_._1223 or 1284223_._3_._peg_._1931 or 1284223_._3_._peg_._2709 or 1284223_._3_._peg_._2854 or 1284223_._3_._peg_._985

Subsystem: Propanoate metabolism